Cardiolipin Biosynthesis CL(16:1(9Z)/18:1(9Z)/18:1(9Z)/20:5(5Z,8Z,11Z,14Z,17Z)) (SMP0084097, PW085115)

Organism: Caenorhabditis elegans
Category: Metabolite Pathway / Metabolic

Summary
Cardiolipin (CL) is an important component of the inner mitochondrial membrane where it constitutes about 20% of the total lipid composition. It is essential for the optimal function of numerous enzymes that are involved in mitochondrial energy metabolism (Wikipedia). Cardiolipin biosynthesis occurs mainly in the mitochondria, but there also exists an alternative synthesis route for CDP-diacylglycerol that takes place in the endoplasmic reticulum. This second route may supplement this pathway. All membrane-localized enzymes are coloured dark green in the image. First, dihydroxyacetone phosphate (or glycerone phosphate) from glycolysis is used by the cytosolic enzyme glycerol-3-phosphate dehydrogenase [NAD(+)] to synthesize sn-glycerol 3-phosphate. Second, the mitochondrial outer membrane enzyme glycerol-3-phosphate acyltransferase esterifies an acyl-group to the sn-1 position of sn-glycerol 3-phosphate to form 1-acyl-sn-glycerol 3-phosphate (lysophosphatidic acid or LPA). Third, the enzyme 1-acyl-sn-glycerol-3-phosphate acyltransferase converts LPA into phosphatidic acid (PA or 1,2-diacyl-sn-glycerol 3-phosphate) by esterifying an acyl-group to the sn-2 position of the glycerol backbone. PA is then transferred to the inner mitochondrial membrane to continue cardiolipin synthesis. Fourth, magnesium-dependent phosphatidate cytidylyltransferase catalyzes the conversion of PA into CDP-diacylglycerol. Fifth, CDP-diacylglycerol--glycerol-3-phosphate 3-phosphatidyltransferase synthesizes phosphatidylglycerophosphate (PGP). Sixth, phosphatidylglycerophosphatase and protein-tyrosine phosphatase dephosphorylates PGP to form phosphatidylglycerol (PG). Last, cardiolipin synthase catalyzes the synthesis of cardiolipin by transferring a phosphatidyl group from a second CDP-diacylglycerol to PG.

Steps
1. NADH + Dihydroxyacetone phosphate + Hydrogen Ion => NAD + Glycerol 3-phosphate; catalyst: Glycerol-3-phosphate dehydrogenase [NAD(+)], cytoplasmic (gpdh-2)
2. Palmitoleyl-CoA + Glycerol 3-phosphate => Coenzyme A + LPA(16:1(9Z)/0:0); catalyst: Probable glycerol-3-phosphate acyltransferase, mitochondrial (acl-6)
3. LPA(16:1(9Z)/0:0) + Oleoyl-CoA => Coenzyme A + PA(16:1(9Z)/18:1(9Z)); catalyst: Putative 1-acyl-sn-glycerol-3-phosphate acyltransferase acl-1 (acl-1)
4. Transport: PA(16:1(9Z)/18:1(9Z)) [Mitochondrial Outer Membrane] => PA(16:1(9Z)/18:1(9Z)) [Mitochondrial Inner Membrane]
5. PA(16:1(9Z)/18:1(9Z)) + Cytidine triphosphate => Pyrophosphate + CDP-DG(16:1(9Z)/18:1(9Z)); catalyst: Phosphatidate cytidylyltransferase (cdgs-1); EC 2.7.7.41
6. Glycerol 3-phosphate + CDP-DG(16:1(9Z)/18:1(9Z)) => Cytidine monophosphate + PGP(16:1(9Z)/18:1(9Z)); catalyst: CDP-diacylglycerol--glycerol-3-phosphate 3-phosphatidyltransferase (pgs-1); EC 2.7.8.5
7. Water + PGP(16:1(9Z)/18:1(9Z)) => PG(16:1(9Z)/18:1(9Z)) + Phosphate; catalyst: Uncharacterized protein (F13D11.3)
8. PG(16:1(9Z)/18:1(9Z)) + CDP-DG(18:1(9Z)/20:5(5Z,8Z,11Z,14Z,17Z)) => Cytidine monophosphate + CL(16:1(9Z)/18:1(9Z)/18:1(9Z)/20:5(5Z,8Z,11Z,14Z,17Z)); catalyst: Probable cardiolipin synthase (CMP-forming) (crls-1)

Linked pathways
Glycolysis via Dihydroxyacetone phosphate

Proteins
Probable glycerol-3-phosphate dehydrogenase 2 (gpdh-2, P34517); Probable cardiolipin synthase (CMP-forming) (crls-1, O01916); Uncharacterized protein (F13D11.3, Q19388); CDP-diacylglycerol--glycerol-3-phosphate 3-phosphatidyltransferase (pgs-1, Q9BL79); Phosphatidate cytidylyltransferase (cdgs-1, P53439); Putative 1-acyl-sn-glycerol-3-phosphate acyltransferase acl-1 (acl-1, Q93841); Probable glycerol-3-phosphate acyltransferase, mitochondrial (acl-6, Q22949)

Metabolites
CDP-DG(16:1(9Z)/18:1(9Z)); CDP-DG(18:1(9Z)/20:5(5Z,8Z,11Z,14Z,17Z)); CL(16:1(9Z)/18:1(9Z)/18:1(9Z)/20:5(5Z,8Z,11Z,14Z,17Z)); Coenzyme A; Cytidine monophosphate; Cytidine triphosphate; Dihydroxyacetone phosphate; Glycerol 3-phosphate; Hydrogen Ion; LPA(16:1(9Z)/0:0); NAD; NADH; Oleoyl-CoA; PA(16:1(9Z)/18:1(9Z)); PG(16:1(9Z)/18:1(9Z)); PGP(16:1(9Z)/18:1(9Z)); Palmitoleyl-CoA; Phosphate; Pyrophosphate; Water

References
PMID 22409430, PMID 28978773, PMID 26121959, PMID 7906398, PMID 9851916, PMID 24449268